Oxidative Phosphorylation in an organism or community that the file does not name
Subsystem of 132 (SBRG/bigg_models), a genome-scale metabolic model of an organism or community that the file does not name. It holds 47 reactions and 87 genes.

1. ATP synthase (four protons for one ATP) (periplasm) (ATPS4rpp), EC 3.6.3.14
   ADP [cytosol] + Phosphate [cytosol] + 4 H+ [periplasm] <-> 3 H+ [cytosol] + H2O [cytosol] + ATP [cytosol]
   Genes: ((ECED1_4426 and ECED1_4427 and ECED1_4428) and (ECED1_4421 and ECED1_4422 and ECED1_4423 and ECED1_4424 and ECED1_4425) and ECED1_4429) or ((ECED1_4426 and ECED1_4427 and ECED1_4428) and (ECED1_4421 and ECED1_4422 and ECED1_4423 and ECED1_4424 and ECED1_4425))

2. Gamma-butyrobetainyl-CoA: carnitine CoA transferase (CRNBTCT), EC 2.8.3.21
   gamma-butyrobetainyl-CoA + L-Carnitine <-> gamma-butyrobetaine + L-Carnitinyl-CoA  (cytosol)
   Genes: ECED1_0037

3. Carnitine-CoA racemase (CRNCAR), EC 5.1.1
   L-Carnitinyl-CoA <-> D-carnitinyl-CoA  (cytosol)
   Genes: ECED1_0035

4. Crotonobetainyl-CoA: carnitine CoA transferase (CRNCBCT), EC 2.8.3.21
   crotonobetainyl-CoA + L-Carnitine <-> L-Carnitinyl-CoA + crotonobetaine  (cytosol)
   Genes: ECED1_0037

5. Carnityl-CoA dehydratse (CRNCDH), EC 4.2.1.149
   L-Carnitinyl-CoA <-> H2O + crotonobetainyl-CoA  (cytosol)
   Genes: ECED1_0035

6. Crotonobetaine-CoA Ligase (CTBTCAL2)
   crotonobetaine + Coenzyme A + ATP -> ADP + crotonobetainyl-CoA + Phosphate  (cytosol)
   Genes: ECED1_0036

7. Carnitine-CoA Ligase (CRNCAL2)
   L-Carnitine + ATP + Coenzyme A -> ADP + Phosphate + L-Carnitinyl-CoA  (cytosol)
   Genes: ECED1_0036

8. D-Carnitine-CoA Ligase (CRNDCAL2)
   ATP + D-Carnitine + Coenzyme A -> ADP + Phosphate + D-carnitinyl-CoA  (cytosol)
   Genes: ECED1_0036

9. Cytochrome oxidase bd (ubiquinol-8: 2 protons) (periplasm) (CYTBDpp)
   Ubiquinol-8 [cytosol] + 0.5 O2 [cytosol] + 2 H+ [cytosol] -> Ubiquinone-8 [cytosol] + H2O [cytosol] + 2 H+ [periplasm]
   Genes: (ECED1_1062 and ECED1_1063) or (ECED1_0700 and ECED1_0701)

10. Cytochrome oxidase bo3 (ubiquinol-8: 4 protons) (periplasm) (CYTBO3_4pp)
   Ubiquinol-8 [cytosol] + 0.5 O2 [cytosol] + 4 H+ [cytosol] -> H2O [cytosol] + Ubiquinone-8 [cytosol] + 4 H+ [periplasm]
   Genes: ECED1_0452 and ECED1_0453 and ECED1_0454 and ECED1_0455

11. Formate dehydrogenase (quinone-8) (periplasm) (FDH4pp)
   Ubiquinone-8 [cytosol] + 2 H+ [cytosol] + Formate [periplasm] -> CO2 [periplasm] + Ubiquinol-8 [cytosol] + H+ [periplasm]
   Genes: (ECED1_4595 and ECED1_4596 and ECED1_1624) or (ECED1_1624 and ECED1_1626 and ECED1_1627)

12. Glycerol-3-phosphate dehydrogenase (ubiquinone-8) (G3PD5)
   Ubiquinone-8 + Glycerol 3-phosphate -> Dihydroxyacetone phosphate + Ubiquinol-8  (cytosol)
   Genes: (ECED1_2706 and ECED1_2707 and ECED1_2708) or ECED1_4086

13. Glucose dehydrogenase (ubiquinone-8 as acceptor) (periplasm) (GLCDpp)
   Ubiquinone-8 [cytosol] + H2O [periplasm] + D-Glucose [periplasm] -> Ubiquinol-8 [cytosol] + H+ [periplasm] + D-Gluconate [periplasm]
   Genes: ECED1_0128 or ECED1_0801

14. Hydrogenase (ubiquinone-8: 2 protons) (periplasm) (HYD1pp)
   2 H+ [cytosol] + Ubiquinone-8 [cytosol] + H2 [cytosol] -> 2 H+ [periplasm] + Ubiquinol-8 [cytosol]
   Genes: (ECED1_1056 and ECED1_1057 and ECED1_1058) or (ECED1_3644 and ECED1_3645 and ECED1_3646 and ECED1_3647) or (ECED1_3170 and ECED1_3171 and ECED1_3172 and ECED1_3173 and ECED1_3174 and ECED1_3175)

15. L-LACD2
   L-Lactate + Ubiquinone-8 -> Ubiquinol-8 + Pyruvate  (cytosol)
   Genes: ECED1_4291 or (ECED1_0344 and ECED1_0345 and ECED1_0346)

16. Pyruvate oxidase (POX)
   Ubiquinone-8 + H2O + Pyruvate -> Ubiquinol-8 + CO2 + Acetate  (cytosol)
   Genes: ECED1_0838

17. D-lactate dehydrogenase (LDH_D2)
   D-Lactate + Ubiquinone-8 -> Pyruvate + Ubiquinol-8  (cytosol)
   Genes: ECED1_2577

18. NADH dehydrogenase (ubiquinone-8 & 3 protons) (periplasm) (NADH16pp), EC 1.6.5.3
   Nicotinamide adenine dinucleotide - reduced [cytosol] + Ubiquinone-8 [cytosol] + 4 H+ [cytosol] -> Ubiquinol-8 [cytosol] + Nicotinamide adenine dinucleotide [cytosol] + 3 H+ [periplasm]
   Genes: ECED1_2740 and ECED1_2741 and ECED1_2742 and ECED1_2743 and ECED1_2744 and ECED1_2745 and ECED1_2746 and ECED1_2747 and ECED1_2748 and ECED1_2749 and ECED1_2750 and ECED1_2751 and ECED1_2752

19. NADH dehydrogenase (ubiquinone-8 ) (NADH5)
   Ubiquinone-8 + H+ + Nicotinamide adenine dinucleotide - reduced -> Nicotinamide adenine dinucleotide + Ubiquinol-8  (cytosol)
   Genes: ECED1_1252

20. NADPH Quinone Reductase (Ubiquinone-8) (NADPHQR2)
   Nicotinamide adenine dinucleotide phosphate - reduced + H+ + Ubiquinone-8 -> Ubiquinol-8 + Nicotinamide adenine dinucleotide phosphate  (cytosol)
   Genes: ECED1_3687

21. NAD transhydrogenase (NADTRHD), EC 1.6.1.1, 1.6.1.2, 1.6.1.3
   Nicotinamide adenine dinucleotide phosphate - reduced + Nicotinamide adenine dinucleotide -> Nicotinamide adenine dinucleotide - reduced + Nicotinamide adenine dinucleotide phosphate  (cytosol)
   Genes: ECED1_4669 or (ECED1_1801 and ECED1_1802)

22. Nitrate reductase (Ubiquinol-8) (periplasm) (NO3R1pp)
   2 H+ [cytosol] + Nitrate [cytosol] + Ubiquinol-8 [cytosol] -> H2O [cytosol] + Ubiquinone-8 [cytosol] + 2 H+ [periplasm] + Nitrite [cytosol]
   Genes: (ECED1_1618 and ECED1_1619 and ECED1_1375 and ECED1_1374) or (ECED1_1374 and ECED1_1375 and ECED1_1376 and ECED1_1377)

23. Nitrite Reductase (NADH) (NTRIR2x), EC 1.7.1.15, 1.7.1.4
   5 H+ + 3 Nicotinamide adenine dinucleotide - reduced + Nitrite -> 3 Nicotinamide adenine dinucleotide + Ammonium + 2 H2O  (cytosol)
   Genes: ECED1_4029 and ECED1_4030

24. PPK2r
   ATP + Diphosphate <-> ADP + Inorganic triphosphate  (cytosol)
   Genes: ECED1_2925

25. PPKr
   Phosphate + ATP <-> ADP + Diphosphate  (cytosol)
   Genes: ECED1_2925

26. Quinol monooxygenase (Ubiquinol-8) (QMO2)
   2 O2 + Ubiquinol-8 -> 2 H+ + 2 Superoxide anion + Ubiquinone-8  (cytosol)
   Genes: ECED1_3688

27. Succinate dehydrogenase (irreversible) (SUCDi)
   Ubiquinone-8 + Succinate -> Fumarate + Ubiquinol-8  (cytosol)
   Genes: ECED1_0691 and ECED1_0692 and ECED1_0693 and ECED1_0694

28. NAD(P) transhydrogenase (periplasm) (THD2pp), EC 1.6.1.1
   Nicotinamide adenine dinucleotide - reduced [cytosol] + Nicotinamide adenine dinucleotide phosphate [cytosol] + 2 H+ [periplasm] -> Nicotinamide adenine dinucleotide phosphate - reduced [cytosol] + 2 H+ [cytosol] + Nicotinamide adenine dinucleotide [cytosol]
   Genes: ECED1_1801 and ECED1_1802

29. Thioredoxin reductase (NADPH) (TRDR), EC 1.6.4.5, 1.8.1.9
   Oxidized thioredoxin + Nicotinamide adenine dinucleotide phosphate - reduced + H+ -> Nicotinamide adenine dinucleotide phosphate + Reduced thioredoxin  (cytosol)
   Genes: (ECED1_4466 and ECED1_0862) or (ECED1_0862 and ECED1_3014)

30. Cytochrome oxidase bd (menaquinol-8: 2 protons) (periplasm) (CYTBD2pp)
   2 H+ [cytosol] + 0.5 O2 [cytosol] + Menaquinol 8 [cytosol] -> Menaquinone 8 [cytosol] + H2O [cytosol] + 2 H+ [periplasm]
   Genes: ECED1_1062 and ECED1_1063

31. Formate Dehydrogenase (menaquinone-8) (periplasm) (FDH5pp)
   2 H+ [cytosol] + Formate [periplasm] + Menaquinone 8 [cytosol] -> CO2 [periplasm] + H+ [periplasm] + Menaquinol 8 [cytosol]
   Genes: (ECED1_1624 and ECED1_1626 and ECED1_1627) or (ECED1_4595 and ECED1_4596 and ECED1_1624)

32. Nitrate reductase (Menaquinol-8) (periplasm) (NO3R2pp)
   2 H+ [cytosol] + Nitrate [cytosol] + Menaquinol 8 [cytosol] -> H2O [cytosol] + Menaquinone 8 [cytosol] + Nitrite [cytosol] + 2 H+ [periplasm]
   Genes: (ECED1_1618 and ECED1_1619 and ECED1_1375 and ECED1_1374) or (ECED1_1374 and ECED1_1375 and ECED1_1376 and ECED1_1377)

33. Glycerol-3-phosphate dehydrogenase (menaquinone-8) (G3PD6)
   Menaquinone 8 + Glycerol 3-phosphate -> Menaquinol 8 + Dihydroxyacetone phosphate  (cytosol)
   Genes: ECED1_2706 and ECED1_2707 and ECED1_2708

34. Quinol monooxygenase (menaquinol 8) (QMO3)
   2 O2 + Menaquinol 8 -> 2 H+ + 2 Superoxide anion + Menaquinone 8  (cytosol)
   Genes: ECED1_3688

35. Hydrogenase (menaquinone8: 2 protons) (periplasm) (HYD2pp)
   2 H+ [cytosol] + H2 [cytosol] + Menaquinone 8 [cytosol] -> 2 H+ [periplasm] + Menaquinol 8 [cytosol]
   Genes: (ECED1_1056 and ECED1_1057 and ECED1_1058) or (ECED1_3644 and ECED1_3645 and ECED1_3646 and ECED1_3647)

36. Trimethylamine N-oxide reductase (menaquinol 8) (periplasm) (TMAOR1pp)
   H+ [periplasm] + Trimethylamine N-oxide [periplasm] + Menaquinol 8 [cytosol] -> Menaquinone 8 [cytosol] + trimethylamine [periplasm] + H2O [periplasm]
   Genes: ECED1_1073 and ECED1_1074

37. L-LACD3
   Menaquinone 8 + L-Lactate -> Pyruvate + Menaquinol 8  (cytosol)
   Genes: ECED1_4291 or (ECED1_0344 and ECED1_0345 and ECED1_0346)

38. Dimethyl sulfoxide reductase (Menaquinol 8) (periplasm) (DMSOR1pp)
   Dimethyl sulfoxide [periplasm] + Menaquinol 8 [cytosol] -> Menaquinone 8 [cytosol] + H2O [periplasm] + Dimethyl sulfide [periplasm]

39. NADH dehydrogenase (menaquinone-8 & 0 protons) (NADH10)
   H+ + Menaquinone 8 + Nicotinamide adenine dinucleotide - reduced -> Nicotinamide adenine dinucleotide + Menaquinol 8  (cytosol)
   Genes: ECED1_1252

40. NADH dehydrogenase (menaquinone-8 & 3 protons) (periplasm) (NADH17pp), EC 1.6.5.3
   4 H+ [cytosol] + Menaquinone 8 [cytosol] + Nicotinamide adenine dinucleotide - reduced [cytosol] -> Menaquinol 8 [cytosol] + Nicotinamide adenine dinucleotide [cytosol] + 3 H+ [periplasm]
   Genes: ECED1_2740 and ECED1_2741 and ECED1_2742 and ECED1_2743 and ECED1_2744 and ECED1_2745 and ECED1_2746 and ECED1_2747 and ECED1_2748 and ECED1_2749 and ECED1_2750 and ECED1_2751 and ECED1_2752

41. NADPH Quinone Reductase (Menaquinone-8) (NADPHQR3)
   Nicotinamide adenine dinucleotide phosphate - reduced + H+ + Menaquinone 8 -> Nicotinamide adenine dinucleotide phosphate + Menaquinol 8  (cytosol)
   Genes: ECED1_3687

42. Glycerol-3-phosphate dehydrogenase (demethylmenaquinone-8) (G3PD7), EC 1.1.99.5
   2-Demethylmenaquinone 8 + Glycerol 3-phosphate -> Dihydroxyacetone phosphate + 2-Demethylmenaquinol 8  (cytosol)
   Genes: ECED1_2706 and ECED1_2707 and ECED1_2708

43. Trimethylamine N-oxide reductase (demethylmenaquinol 8) (periplasm) (TMAOR2pp)
   2-Demethylmenaquinol 8 [cytosol] + H+ [periplasm] + Trimethylamine N-oxide [periplasm] -> trimethylamine [periplasm] + H2O [periplasm] + 2-Demethylmenaquinone 8 [cytosol]
   Genes: ECED1_1073 and ECED1_1074

44. Hydrogenase (Demethylmenaquinone-8: 2 protons) (periplasm) (HYD3pp), EC 1.18.99.1
   2 H+ [cytosol] + H2 [cytosol] + 2-Demethylmenaquinone 8 [cytosol] -> 2-Demethylmenaquinol 8 [cytosol] + 2 H+ [periplasm]
   Genes: (ECED1_1056 and ECED1_1057 and ECED1_1058) or (ECED1_3644 and ECED1_3645 and ECED1_3646 and ECED1_3647)

45. NADH dehydrogenase (demethylmenaquinone-8 & 3 protons) (periplasm) (NADH18pp), EC 1.6.5.3
   4 H+ [cytosol] + Nicotinamide adenine dinucleotide - reduced [cytosol] + 2-Demethylmenaquinone 8 [cytosol] -> 2-Demethylmenaquinol 8 [cytosol] + Nicotinamide adenine dinucleotide [cytosol] + 3 H+ [periplasm]
   Genes: ECED1_2740 and ECED1_2741 and ECED1_2742 and ECED1_2743 and ECED1_2744 and ECED1_2745 and ECED1_2746 and ECED1_2747 and ECED1_2748 and ECED1_2749 and ECED1_2750 and ECED1_2751 and ECED1_2752

46. NADH dehydrogenase (demethylmenaquinone-8 & 0 protons) (NADH9)
   H+ + 2-Demethylmenaquinone 8 + Nicotinamide adenine dinucleotide - reduced -> 2-Demethylmenaquinol 8 + Nicotinamide adenine dinucleotide  (cytosol)
   Genes: ECED1_1252

47. NADPH Quinone Reductase (2-Demethylmenaquinone-8) (NADPHQR4)
   H+ + Nicotinamide adenine dinucleotide phosphate - reduced + 2-Demethylmenaquinone 8 -> 2-Demethylmenaquinol 8 + Nicotinamide adenine dinucleotide phosphate  (cytosol)
   Genes: ECED1_3687